cis-vaccenate biosynthesis in an organism or community that the file does not name
Subsystem of Prokaryote_Universal (emmamglass/reconstructor), a genome-scale metabolic model of an organism or community that the file does not name. It holds 6 reactions.
The model file names no subsystems; reactions are grouped by the subsystem or pathway that their identifiers have in BiGG, VMH, KEGG or MetaCyc, so a group may be only a fragment of its pathway.

reaction | equation | compartment | EC | gene rule | PMID
Fabf | Malonyl-acyl-carrierprotein- + O-(S-9Z-hexadecenoylpantetheine-4'-phosphoryl)-L-serine residue <-> CO2 + ACP + 3-oxo-cis-vaccenoyl-ACPs | cytosol | 2.3.1.179 | - | -
RXN-9555 | H2O + Cis-vaccenoyl-ACPs <-> H+ + ACP + (11Z)-octadec-11-enoate | cytosol | 3.1.2.14 | - | -
RXN-9555 | H2O + Cis-vaccenoyl-ACPs <-> H+ + ACP + (11Z)-octadec-11-enoate | cytosol | 3.1.2.14 | - | -
RXN-9555 | H2O + Cis-vaccenoyl-ACPs <-> H+ + ACP + (11Z)-octadec-11-enoate | cytosol | 3.1.2.14 | - | -
RXN-9558 | NADPH + H+ + a ( 2-trans-11-cis)-octadeca-2,11-dienoyl-[acyl-carrier protein] <-> NADP + Cis-vaccenoyl-ACPs | cytosol | - | - | -
1.3.1.9-RXN | NAD + Cis-vaccenoyl-ACPs <-> NADH + H+ + a ( 2-trans-11-cis)-octadeca-2,11-dienoyl-[acyl-carrier protein] | cytosol | 1.3.1.9 | - | -